Cardiolipin Biosynthesis CL(i-16:0/i-16:0/a-21:0/25:0) (PW546432)

Organism: Mus musculus
Category: Metabolic
Propagated by homology from PW467307

Description:
Cardiolipin (CL) is an important component of the inner mitochondrial membrane where it constitutes about 20% of the total lipid composition. It is essential for the optimal function of numerous enzymes that are involved in mitochondrial energy metabolism (Wikipedia). Cardiolipin biosynthesis occurs mainly in the mitochondria, but there also exists an alternative synthesis route for CDP-diacylglycerol that takes place in the endoplasmic reticulum. This second route may supplement this pathway. All membrane-localized enzymes are coloured dark green in the image. First, dihydroxyacetone phosphate (or glycerone phosphate) from glycolysis is used by the cytosolic enzyme glycerol-3-phosphate dehydrogenase [NAD(+)] to synthesize sn-glycerol 3-phosphate. Second, the mitochondrial outer membrane enzyme glycerol-3-phosphate acyltransferase esterifies an acyl-group to the sn-1 position of sn-glycerol 3-phosphate to form 1-acyl-sn-glycerol 3-phosphate (lysophosphatidic acid or LPA). Third, the enzyme 1-acyl-sn-glycerol-3-phosphate acyltransferase converts LPA into phosphatidic acid (PA or 1,2-diacyl-sn-glycerol 3-phosphate) by esterifying an acyl-group to the sn-2 position of the glycerol backbone. PA is then transferred to the inner mitochondrial membrane to continue cardiolipin synthesis. Fourth, magnesium-dependent phosphatidate cytidylyltransferase catalyzes the conversion of PA into CDP-diacylglycerol. Fifth, CDP-diacylglycerol--glycerol-3-phosphate 3-phosphatidyltransferase synthesizes phosphatidylglycerophosphate (PGP). Sixth, phosphatidylglycerophosphatase and protein-tyrosine phosphatase dephosphorylates PGP to form phosphatidylglycerol (PG). Last, cardiolipin synthase catalyzes the synthesis of cardiolipin by transferring a phosphatidyl group from a second CDP-diacylglycerol to PG. It requires a divalent metal cation cofactor.

Reactions among these elements:
1. Dihydroxyacetone phosphate + NADH => Glycerol 3-phosphate + NAD; catalysed by Glycerol-3-phosphate dehydrogenase [NAD(+)], cytoplasmic (Gpd1)

Proteins:
Glycerol-3-phosphate dehydrogenase [NAD(+)], cytoplasmic (Gpd1, P13707); Glycerol-3-phosphate dehydrogenase [NAD(+)], cytoplasmic (Gpd1, Q5DTS5); 1-Acyl-sn-glycerol-3-phosphate acyltransferase epsilon (Agpat5, Q9D1E8); 1-acyl-sn-glycerol-3-phosphate acyltransferase epsilon (Agpat5, Q8CGN6); Phosphatidate cytidylyltransferase 2 (Cds2, Q99L43); Phosphatidate cytidylyltransferase 2 (Cds2, Q6NSU1); CDP-diacylglycerol--glycerol-3-phosphate 3-phosphatidyltransferase, mitochondrial (Pgs1, Q8BHF7); CDP-diacylglycerol--glycerol-3-phosphate 3-phosphatidyltransferase, mitochondrial (Pgs1, Q8R4R7); Phosphatidylglycerophosphatase and protein-tyrosine phosphatase 1 (Ptpmt1, Q66GT5); Phosphatidylglycerophosphatase and protein-tyrosine phosphatase 1 (Ptpmt1, Q9D622); Glycerol-3-phosphate acyltransferase; Cardiolipin synthase

Genes in the diagram:
Gpam, Crls1

Metabolites:
CDP-DG(i-16:0/i-16:0); Coenzyme A; Cytidine monophosphate; Cytidine triphosphate; Dihydroxyacetone phosphate; Glycerol 3-phosphate; Hydrogen Ion; Isohexadecanoyl-CoA; NAD; NADH; PG(16:0/16:0); Phosphate; Pyrophosphate; Water